One subsystem of AGORA2 Escherichia coli TA280, a genome-scale metabolic model of Escherichia coli TA280, version 2.01: 16 reactions and 10 genes.

1. 1-deoxy-D-xylulose 5-phosphate synthase, EC 4.1.3.37
   Glyceraldehyde 3-phosphate + H+ + Pyruvate → CO2 + 1-deoxy-D-xylulose 5-phosphate  (cytosol)
   Genes: 656444.3.2393.peg or 656444.3.893.peg

2. 1-deoxy-D-xylulose reductoisomerase, reversible, EC 1.1.1.267
   1-deoxy-D-xylulose 5-phosphate + H+ + NADPH ⇌ 2-C-methyl-D-erythritol 4-phosphate + NADP+  (cytosol)
   Genes: ECNG_RS02385

3. 2-C-methyl-D-erythritol 4-phosphate cytidylyltransferase, EC 2.7.7.60
   2-C-methyl-D-erythritol 4-phosphate + CTP + H+ → 4-(cytidine 5-diphospho)-2-C-methyl-D-erythritol + Diphosphate  (cytosol)
   Genes: ECNG_RS18125

4. 4-(cytidine 5-diphospho)-2-C-methyl-D-erythritol kinase, EC 2.7.1.148
   4-(cytidine 5-diphospho)-2-C-methyl-D-erythritol + ATP → 2-phospho-4-(cytidine 5-diphospho)-2-C-methyl-D-erythritol + ADP + H+  (cytosol)
   Genes: ECNG_RS08790

5. 2-C-methyl-D-erythritol 2,4-cyclodiphosphate synthase, EC 4.6.1.12
   2-phospho-4-(cytidine 5-diphospho)-2-C-methyl-D-erythritol → 2-C-methyl-D-erythritol 2,4-cyclodiphosphate + CMP  (cytosol)
   Genes: ECNG_RS18120

6. 2C-methyl-D-erythritol 2,4 cyclodiphosphate dehydratase, EC 1.17.7.1
   2-C-methyl-D-erythritol 2,4-cyclodiphosphate + NADH → 1-hydroxy-2-methyl-2-(E)-butenyl 4-diphosphate + H2O + NAD+  (cytosol)
   Genes: ECNG_RS16395

7. 1-hydroxy-2-methyl-2-(E)-butenyl 4-diphosphate reductase (dmpp), EC 1.17.1.2
   1-hydroxy-2-methyl-2-(E)-butenyl 4-diphosphate + H+ + NADH → Dimethylallyl diphosphate + H2O + NAD+  (cytosol)
   Genes: ECNG_RS01650

8. 4-hydroxy-3-methylbut-2-enyl diphosphate reductase (NADP), reversible, EC 1.17.1.2
   1-hydroxy-2-methyl-2-(E)-butenyl 4-diphosphate + H+ + NADPH ⇌ Dimethylallyl diphosphate + H2O + NADP+  (cytosol)
   Genes: ECNG_RS01650

9. 1-hydroxy-2-methyl-2-(E)-butenyl 4-diphosphate reductase (ipdp), EC 1.17.1.2
   1-hydroxy-2-methyl-2-(E)-butenyl 4-diphosphate + H+ + NADH → H2O + Isopentenyl diphosphate + NAD+  (cytosol)
   Genes: ECNG_RS01650

10. geranylgeranyltranstransferase, EC 2.5.1.81
   2-trans,6-trans,10-trans-geranylgeranyl diphosphate(3-) + Isopentenyl diphosphate → all-trans-Pentaprenyl diphosphate + Diphosphate  (cytosol)
   Genes: ECNG_RS20930

11. trans-pentaprenyltranstransferase, EC 2.5.1.90
   Isopentenyl diphosphate + all-trans-Pentaprenyl diphosphate → all-trans-Hexaprenyl diphosphate + Diphosphate  (cytosol)
   Genes: ECNG_RS20930

12. trans-hexaprenyltranstransferase, EC 2.5.1.30
   all-trans-Hexaprenyl diphosphate + Isopentenyl diphosphate → all-trans-Heptaprenyl diphosphate + Diphosphate  (cytosol)
   Genes: ECNG_RS20930

13. all-trans-Heptaprenyltransferase, EC 2.5.1.90
   all-trans-Heptaprenyl diphosphate + Isopentenyl diphosphate → all-trans-Octaprenyl diphosphate + Diphosphate  (cytosol)
   Genes: ECNG_RS20930

14. prenyl transferase, EC 2.5.1.30
   Farnesyl diphosphate + 4 Isopentenyl diphosphate → all-trans-Heptaprenyl diphosphate + 4 Diphosphate  (cytosol)

15. isopentenyl-diphosphateNAD(P)+ oxidoreductase, EC 1.17.1.2
   1-hydroxy-2-methyl-2-(E)-butenyl 4-diphosphate + H+ + NADPH → H2O + Isopentenyl diphosphate + NADP+  (cytosol)
   Genes: ECNG_RS01650

16. solanesyl-diphosphate:4-hydroxybenzoate nonaprenyltransferase
   4-hydroxybenzoate + all-trans-Nonaprenyl diphosphate; solanesyl diphosphate ⇌ Nonaprenyl-4-hydroxybenzoate + Diphosphate  (cytosol)
   Genes: ECNG_RS25795

Subsystem: Terpenoid backbone biosynthesis